Lipopolysaccharide Biosynthesis / Recycling in an organism or community that the file does not name
Subsystem of NT5051 (franciscozorrilla/melanie_screen_GEMs), a genome-scale metabolic model of an organism or community that the file does not name. It holds 19 reactions and 20 genes.
The model file names no subsystems; reactions are grouped by the subsystem or pathway that their identifiers have in BiGG, VMH, KEGG or MetaCyc, so a group may be only a fragment of its pathway.

1. KDO(2)-lipid IV A transport via ABC system (periplasm to extracellular) (K2L4Aabctex)
   ATP [cytosol] + H2O [cytosol] + KDO(2)-lipid IV(A) [periplasm] -> ADP [cytosol] + H+ [cytosol] + Phosphate [cytosol] + KDO(2)-lipid IV(A) [extracellular space]
   Genes: NZ_JAHOKL010000014_1_61 or (NZ_JAHOKL010000002_1_10 and NZ_JAHOKL010000010_1_96 and NZ_JAHOKL010000014_1_61)

2. 3-deoxy -D-manno-octulosonic -acid 8-phosphate synthase (KDOPS), EC 2.5.1.55
   D-Arabinose 5-phosphate + H2O + Phosphoenolpyruvate -> 3-Deoxy-D-manno-octulosonate 8-phosphate + Phosphate  (cytosol)
   Genes: NZ_JAHOKL010000001_1_463

3. 3-deoxy-manno-octulosonate-8-phosphatase (KDOPP), EC 3.1.3.45
   H2O + 3-Deoxy-D-manno-octulosonate 8-phosphate -> 3-Deoxy-D-manno-2-octulosonate + Phosphate  (cytosol)
   Genes: NZ_JAHOKL010000003_1_177 or NZ_JAHOKL010000011_1_84

4. 3-deoxy-manno-octulosonate cytidylyltransferase (KDOCT2), EC 2.7.7.38
   CTP + 3-Deoxy-D-manno-2-octulosonate -> CMP-3-deoxy-D-manno-octulosonate + Diphosphate  (cytosol)
   Genes: NZ_JAHOKL010000010_1_24

5. 3-deoxy-D-manno-octulosonic acid transferase (MOAT), EC 2.4.99.12
   CMP-3-deoxy-D-manno-octulosonate + 2,3,2'3'-Tetrakis(beta-hydroxymyristoyl)-D-glucosaminyl-1,6-beta-D-glucosamine 1,4'-bisphosphate -> CMP + H+ + KDO-lipid IV(A)  (cytosol)
   Genes: NZ_JAHOKL010000003_1_76

6. 3-deoxy-D-manno-octulosonic acid transferase (MOAT2), EC 2.4.99.13
   CMP-3-deoxy-D-manno-octulosonate + KDO-lipid IV(A) -> CMP + H+ + KDO(2)-lipid IV(A)  (cytosol)
   Genes: NZ_JAHOKL010000003_1_76

7. Endotoxin Synthesis (lauroyl transferase) (EDTXS1), EC 2.3.1.241
   Dodecanoyl-ACP (n-C12:0ACP) + KDO(2)-lipid IV(A) -> Acyl carrier protein + KDO(2)-lipid IV(A) with laurate  (cytosol)
   Genes: NZ_JAHOKL010000006_1_83

8. UDP-N-acetylglucosamine acyltransferase (UAGAAT), EC 2.3.1.129
   (R)-3-Hydroxytetradecanoyl-[acyl-carrier protein] + UDP-N-acetyl-D-glucosamine <-> Acyl carrier protein + UDP-3-O-(3-hydroxytetradecanoyl)-N-acetylglucosamine  (cytosol)
   Genes: NZ_JAHOKL010000002_1_338 or NZ_JAHOKL010000002_1_354 or NZ_JAHOKL010000009_1_45 or (NZ_JAHOKL010000002_1_338 and NZ_JAHOKL010000002_1_354)

9. UDP-3-O-acetylglucosamine deacetylase (UHGADA), EC 3.5.1.108
   H2O + UDP-3-O-(3-hydroxytetradecanoyl)-N-acetylglucosamine -> Acetate + UDP-3-O-(3-hydroxytetradecanoyl)-D-glucosamine  (cytosol)
   Genes: NZ_JAHOKL010000009_1_44

10. UDP-3-O-(3-hydroxymyristoyl)glucosamine acyltransferase (U23GAAT), EC 2.3.1.191
   (R)-3-Hydroxytetradecanoyl-[acyl-carrier protein] + UDP-3-O-(3-hydroxytetradecanoyl)-D-glucosamine -> Acyl carrier protein + H+ + UDP-2,3-bis(3-hydroxytetradecanoyl)glucosamine  (cytosol)
   Genes: NZ_JAHOKL010000009_1_43

11. Lipid A disaccaride synthase (LPADSS), EC 2.4.1.182
   2,3-Bis(3-hydroxytetradecanoyl)-beta-D-glucosaminyl 1-phosphate + UDP-2,3-bis(3-hydroxytetradecanoyl)glucosamine -> H+ + Lipid A Disaccharide + UDP  (cytosol)
   Genes: NZ_JAHOKL010000005_1_68

12. Tetraacyldisaccharide 4'kinase (TDSK), EC 2.7.1.130
   ATP + Lipid A Disaccharide -> ADP + H+ + 2,3,2'3'-Tetrakis(beta-hydroxymyristoyl)-D-glucosaminyl-1,6-beta-D-glucosamine 1,4'-bisphosphate  (cytosol)
   Genes: NZ_JAHOKL010000019_1_16

13. UDP-sugar hydrolase (USHD), EC 3.6.1.54
   H2O + UDP-2,3-bis(3-hydroxytetradecanoyl)glucosamine -> 2 H+ + 2,3-Bis(3-hydroxytetradecanoyl)-beta-D-glucosaminyl 1-phosphate + UMP  (cytosol)
   Genes: NZ_JAHOKL010000002_1_173

14. Endotoxin Synthesis (myristoyl transferase) (EDTXS2), EC 2.3.1.243
   KDO(2)-lipid IV(A) with laurate + Myristoyl-ACP (n-C14:0ACP) -> Acyl carrier protein + KDO(2)-lipid (A)  (cytosol)

15. Lipid A transport via ABC system (periplasm) (LIPAabcpp)
   ATP [cytosol] + H2O [cytosol] + KDO(2)-lipid (A) [cytosol] -> ADP [cytosol] + H+ [cytosol] + Phosphate [cytosol] + KDO(2)-lipid (A) [periplasm]
   Genes: NZ_JAHOKL010000002_1_321 or NZ_JAHOKL010000007_1_138

16. Lipid A transport via ABC system (periplasm to extracellular) (LIPAabctex)
   ATP [cytosol] + H2O [cytosol] + KDO(2)-lipid (A) [periplasm] -> ADP [cytosol] + H+ [cytosol] + Phosphate [cytosol] + KDO(2)-lipid (A) [extracellular space]
   Genes: NZ_JAHOKL010000014_1_61 or (NZ_JAHOKL010000002_1_10 and NZ_JAHOKL010000010_1_96 and NZ_JAHOKL010000014_1_61)

17. Phosphoethanolamine transferase (c-C16:1) (PETNT161pp)
   KDO(2)-lipid (A) + Phosphatidylethanolamine (dihexadec-9enoyl, n-C16:1) -> 1,2-Diacyl-sn-glycerol (dihexadec-9-enoyl, n-C16:1) + Phosphoethanolamine KDO(2)-lipid (A)  (periplasm)
   Genes: NZ_JAHOKL010000010_1_78

18. Phosphoethanolamine lipid A transport via ABC system (periplasm to extracellular) (ENLIPAabctex)
   ATP [cytosol] + H2O [cytosol] + Phosphoethanolamine KDO(2)-lipid (A) [periplasm] -> ADP [cytosol] + H+ [cytosol] + Phosphate [cytosol] + Phosphoethanolamine KDO(2)-lipid (A) [extracellular space]
   Genes: NZ_JAHOKL010000014_1_61

19. Phosphoethanolamine transferase (c-C16:1) (PETNT181pp)
   KDO(2)-lipid (A) + Phosphatidylethanolamine (dioctadec-11-enoyl, n-C18:1) -> 1,2-Diacyl-sn-glycerol (dioctadec-11-enoyl, n-C18:1) + Phosphoethanolamine KDO(2)-lipid (A)  (periplasm)
   Genes: NZ_JAHOKL010000010_1_78